One subsystem of Gut microbiome atlas model msp_0082c, a genome-scale metabolic model of Providencia rettgeri 2 (metagenomic species pangenome msp_0082c): 20 reactions.
The model file names no subsystems; reactions are grouped by the subsystem or pathway that their identifiers have in BiGG, VMH, KEGG or MetaCyc, so a group may be only a fragment of its pathway.

1. Acetate:CoA ligase (AMP-forming), EC 6.2.1.1
   ATP + CoA + Acetate + H+ → PPi + AMP + Acetyl-CoA  (cytosol)

2. ATP:oxaloacetate carboxy-lyase (transphosphorylating), EC 4.1.1.49
   ATP + Oxaloacetate + H+ → ADP + CO2 + Phosphoenolpyruvate  (cytosol)

3. ATP:pyruvate O2-phosphotransferase, EC 2.7.1.40
   ADP + Phosphoenolpyruvate → ATP + Pyruvate  (cytosol)

4. pyruvate:thiamin diphosphate acetaldehydetransferase, EC 1.2.4.1, 2.2.1.6, 4.1.1.1
   Pyruvate + TPP + H+ → CO2 + 2-Hydroxyethyl-ThPP  (cytosol)

5. (S)-Lactate:NAD+ oxidoreductase, EC 1.1.1.27
   NADH + Pyruvate + H+ → NAD + L-Lactate  (cytosol)

6. pyruvate:ferredoxin 2-oxidoreductase (CoA-acetylating), EC 1.2.7.1
   CoA + Pyruvate + 2 Oxidizedferredoxin → CO2 + Acetyl-CoA + 2 H+ + 2 Reducedferredoxin  (cytosol)

7. 2-Phospho-D-glycerate hydro-lyase, EC 4.2.1.11
   2-Phospho-D-glycerate ⇌ H2O + Phosphoenolpyruvate  (cytosol)

8. Ethanol:NAD+ oxidoreductase, EC 1.1.1.1, 1.1.1.71
   NAD + Ethanol ⇌ NADH + H+ + Acetaldehyde  (cytosol)

9. alpha-D-Glucose 1-phosphate 1,6-phosphomutase, EC 5.4.2.2, 5.4.2.5
   Glucose-1-phosphate ⇌ D-glucose-6-phosphate  (cytosol)

10. alpha-D-Glucose 6-phosphate ketol-isomerase, EC 5.1.3.15, 5.3.1.9
   D-glucose-6-phosphate ⇌ beta-D-Glucose 6-phosphate  (cytosol)

11. beta-D-Glucose 6-phosphate ketol-isomerase, EC 5.3.1.9
   beta-D-Glucose 6-phosphate ⇌ D-fructose-6-phosphate  (cytosol)

12. D-Glyceraldehyde-3-phosphate ketol-isomerase, EC 5.3.1.1
   Glyceraldehyde3-phosphate ⇌ Glycerone-phosphate  (cytosol)

13. D-Glyceraldehyde-3-phosphate:NAD+ oxidoreductase(phosphorylating), EC 1.2.1.12, 1.2.1.13, 1.2.1.59
   NAD + Phosphate + Glyceraldehyde3-phosphate ⇌ NADH + 1,3-Bisphospho-D-glycerate  (cytosol)

14. ATP:3-phospho-D-glycerate 1-phosphotransferase, EC 2.7.2.3
   ADP + 1,3-Bisphospho-D-glycerate → ATP + H+ + 3-Phosphoglycerate  (cytosol)

15. 2-Phospho-D-glycerate 2,3-phosphomutase, EC 5.4.2.1, 5.4.2.4
   2-Phospho-D-glycerate ⇌ 3-Phosphoglycerate  (cytosol)

16. alpha-D-Glucose 1-epimerase, EC 5.1.3.3
   D-Glucose ⇌ beta-D-Glucose  (cytosol)

17. ATP:D-glucose 6-phosphotransferase, EC 2.7.1.1, 2.7.1.2
   ATP + beta-D-Glucose → ADP + beta-D-Glucose 6-phosphate  (cytosol)

18. Arbutin 6-phosphate glucohydrolase, EC 3.2.1.86
   H2O + Arbutin-6P → Quinol + beta-D-Glucose 6-phosphate  (cytosol)

19. Salicin 6-phosphate glucohydrolase, EC 3.2.1.86
   H2O + Salicin-6P → beta-D-Glucose 6-phosphate + Saligenin  (cytosol)

20. Protein-N(pai)-phosphohistidine:sugar N(pai)-phosphotransferase, EC 2.7.1.69
   D-Glucose + H+ + Protein N-pros-phosphohistidine → D-glucose-6-phosphate + Protein histidine  (cytosol)

Subsystem: Glycolysis / Gluconeogenesis